AGORA2 Prevotella amnii CRIS 21A A: Vitamin B6 metabolism
Organism: Prevotella amnii CRIS 21A A
7 reactions and 6 genes.
Reactions are grouped by the subsystem they have in other AGORA2 strains.

1. Erythrose 4-phosphate dehydrogenase (E4PD), EC 1.2.1.72
   D-Erythrose 4-phosphate + Water + Nicotinamide adenine dinucleotide ⇌ 4-Phospho-D-erythronate + 2 proton + Nicotinamide adenine dinucleotide - reduced  (cytoplasm)
   Genes: gap [HMPREF9018_RS07935]

2. Pyridoxine biosynthesis glutamine amidotransferase (PLPS), EC 2.4.2.-
   Glyceraldehyde 3-phosphate + L-glutamine + D-ribulose 5-phosphate(2-) → L-glutamate + 3 Water + proton + hydrogenphosphate + Pyridoxal 5-phosphate  (cytoplasm)
   Genes: pdxT [HMPREF9018_RS09065] or pdxS [HMPREF9018_RS09060]

3. O-Phospho-4-hydroxy-L-threonine:2-oxoglutarate aminotransferase (OHPBAT), EC 2.6.1.52
   L-glutamate + 2-Oxo-3-hydroxy-4-phosphobutanoate ⇌ 2-Oxoglutarate + O-Phospho-4-hydroxy-L-threonine  (cytoplasm)
   Genes: serC [HMPREF9018_RS04950]

4. NAD-dependent threonine 4-phosphate dehydrogenase (PHTHRDH), EC 1.1.1.262
   Nicotinamide adenine dinucleotide + O-Phospho-4-hydroxy-L-threonine ⇌ 2-Amino-3-oxo-4-phosphonooxybutyrate + proton + Nicotinamide adenine dinucleotide - reduced  (cytoplasm)
   Genes: HMPREF9018_RS03315

5. Pyridoxamine Kinase (PYDAMK), EC 2.7.1.35
   ATP + Pyridoxamine → ADP + proton + Pyridoxamine 5-phosphate  (cytoplasm)
   Genes: HMPREF9018_RS01780

6. Pyridoxal Kinase (PYDXK), EC 2.7.1.35
   ATP + Pyridoxal → ADP + proton + Pyridoxal 5-phosphate  (cytoplasm)
   Genes: HMPREF9018_RS01780

7. Pyridoxine Kinase (PYDXNK), EC 2.7.1.35
   ATP + Pyridoxine → ADP + proton + Pyridoxine 5-phosphate  (cytoplasm)
   Genes: HMPREF9018_RS01780

Genes: gap, serC, HMPREF9018_RS03315, pdxT, pdxS, HMPREF9018_RS01780